One subsystem of AGORA 1.03 Lactobacillus delbrueckii subsp. bulgaricus ATCC 11842, a genome-scale metabolic model of Lactobacillus delbrueckii subsp. bulgaricus ATCC 11842: 8 reactions and 8 genes.

1. diaminohydroxyphosphoribosylaminopyrimidine deaminase
   2,5-Diamino-6-hydroxy-4-(5-phosphoribosylamino)-pyrimidine + Water + proton => 5-Amino-6-(5-phosphoribosylamino)uracil + Ammonium  (cytosol)
   Genes: 390333.10.peg.1921 and 390333.10.peg.1921

2. 5-amino-6-(5-phosphoribosylamino)uracil reductase, EC 1.1.1.193
   5-Amino-6-(5-phosphoribosylamino)uracil + proton + Nicotinamide adenine dinucleotide phosphate - reduced => 5-Amino-6-(5-phosphoribitylamino)uracil + Nicotinamide adenine dinucleotide phosphate  (cytosol)
   Genes: 390333.10.peg.1921

3. GTP diphosphokinase, EC 2.7.6.5
   ATP + GTP => AMP + Guanosine 3-diphosphate 5-triphosphate + proton  (cytosol)
   Genes: 390333.10.peg.831 or (390333.10.peg.538 or 390333.10.peg.821)

4. 5-Nucleotidase (dTMP), EC 3.1.3.35, 3.1.3.5, 3.1.3.89
   Water + NMN => hydrogenphosphate + N-Ribosylnicotinamide  (cytosol)
   Genes: 390333.10.peg.1247

5. riboflavin synthase, EC 2.5.1.9
   2 6,7-Dimethyl-8-(1-D-ribityl)lumazine => 4-(1-D-Ribitylamino)-5-aminouracil + Riboflavin  (cytosol)
   Genes: 390333.10.peg.1919

6. Riboflavin Kinase, EC 2.7.1.26
   ATP + Riboflavin => ADP + FMN + proton  (cytosol)
   Genes: 390333.10.peg.1205 and 390333.10.peg.1205

7. FMN Adenylyltransferase, EC 2.7.7.2
   ATP + FMN + proton => Flavin adenine dinucleotide oxidized + Diphosphate  (cytosol)
   Genes: 390333.10.peg.1205 and 390333.10.peg.1205

8. FMN reductase, EC 1.5.1.-, 1.5.1.38, 1.5.1.39
   FMN + proton + Nicotinamide adenine dinucleotide phosphate - reduced => Reduced FMN + Nicotinamide adenine dinucleotide phosphate  (cytosol)
   Genes: 390333.10.peg.957

Subsystem: Vitamin B2 metabolism